Arginine and proline metabolism in an organism or community that the file does not name
Subsystem of 2023-04-19_First_EC_model (eljungqvist/eciGEL), a genome-scale metabolic model of an organism or community that the file does not name. It holds 59 reactions and 24 genes.
The model file names no subsystems; reactions are grouped by the subsystem or pathway that their identifiers have in BiGG, VMH, KEGG or MetaCyc, so a group may be only a fragment of its pathway.

reaction | equation | compartment | EC | gene rule | PMID
R01152: N-Carbamoylputrescine amidohydrolase | H2O + H+ + N-Carbamoylputrescine => CO2 + Ammonia + Putrescine | cytosol | 3.5.1.53 | G_IB49_15035 [IB49_15035] | -
R01155: putrescine:2-oxoglutarate aminotransferase | 2-Oxoglutarate + Putrescine => L-Glutamate + 4-Aminobutyraldehyde | cytosol | 2.6.1.29, 2.6.1.82 | G_IB49_11235 [IB49_11235] | -
R00239: ATP:L-glutamate 5-phosphotransferase | ATP + L-Glutamate => ADP + L-Glutamyl 5-phosphate | cytosol | 2.7.2.11 | G_IB49_02045 [IB49_02045] | -
R00239_REV: ATP:L-glutamate 5-phosphotransferase (reversible) | ADP + L-Glutamyl 5-phosphate => ATP + L-Glutamate | cytosol | 2.7.2.11 | G_IB49_02045 [IB49_02045] | -
R00259_EXP_1: acetyl-CoA:L-glutamate N-acetyltransferase | Acetyl-CoA + L-Glutamate => CoA + H+ + N-Acetyl-L-glutamate | cytosol | 2.3.1.1 | G_IB49_08965 [IB49_08965] | -
R02282_REV: N2-Acetyl-L-ornithine:L-glutamate N-acetyltransferase (reversible) | L-Ornithine + N-Acetyl-L-glutamate => L-Glutamate + N-Acetylornithine | cytosol | 2.3.1.35 | G_IB49_14285 [IB49_14285] | -
R00259_EXP_2: acetyl-CoA:L-glutamate N-acetyltransferase | Acetyl-CoA + L-Glutamate => CoA + H+ + N-Acetyl-L-glutamate | cytosol | 2.3.1.1 | G_IB49_14285 [IB49_14285] | -
R00259_EXP_3: acetyl-CoA:L-glutamate N-acetyltransferase | Acetyl-CoA + L-Glutamate => CoA + H+ + N-Acetyl-L-glutamate | cytosol | 2.3.1.1 | G_IB49_05665 [IB49_05665] | -
R00667_REV: L-Ornithine:2-oxo-acid aminotransferase (reversible) | L-Glutamate + L-Glutamate 5-semialdehyde => 2-Oxoglutarate + L-Ornithine | cytosol | 2.6.1.13 | G_IB49_11235 [IB49_11235] | -
R00667: L-Ornithine:2-oxo-acid aminotransferase | 2-Oxoglutarate + L-Ornithine => L-Glutamate + L-Glutamate 5-semialdehyde | cytosol | 2.6.1.13 | G_IB49_11235 [IB49_11235] | -
R01155_REV: putrescine:2-oxoglutarate aminotransferase (reversible) | L-Glutamate + 4-Aminobutyraldehyde => 2-Oxoglutarate + Putrescine | cytosol | 2.6.1.29, 2.6.1.82 | G_IB49_11235 [IB49_11235] | -
R02283: N2-Acetyl-L-ornithine:2-oxoglutarate aminotransferase | 2-Oxoglutarate + N-Acetylornithine => L-Glutamate + N-Acetyl-L-glutamate 5-semialdehyde | cytosol | 2.6.1.11 | G_IB49_11235 [IB49_11235] | -
R02282: N2-Acetyl-L-ornithine:L-glutamate N-acetyltransferase | L-Glutamate + N-Acetylornithine => L-Ornithine + N-Acetyl-L-glutamate | cytosol | 2.3.1.35 | G_IB49_14285 [IB49_14285] | -
R00671: L-ornithine ammonia-lyase (cyclizing; L-proline-forming) | L-Ornithine => Ammonia + H+ + L-Proline | cytosol | 4.3.1.12 | G_IB49_14860 [IB49_14860] | -
R01249_REV: L-proline:NADP+ 2-oxidoreductase (reversible) | NADP+ + L-Proline => NADPH + H+ + 1-Pyrroline-2-carboxylate | cytosol | 1.5.1.1, 1.5.1.21, 1.5.1.49 | G_IB49_14860 [IB49_14860] | -
R01249: L-proline:NADP+ 2-oxidoreductase | NADPH + H+ + 1-Pyrroline-2-carboxylate => NADP+ + L-Proline | cytosol | 1.5.1.1, 1.5.1.21, 1.5.1.49 | G_IB49_14860 [IB49_14860] | -
R01251: L-Proline:NADP+ 5-oxidoreductase | NADP+ + L-Proline => NADPH + 2 H+ + (S)-1-Pyrroline-5-carboxylate | cytosol | 1.5.1.2 | G_IB49_03455 [IB49_03455] | -
R01251_REV: L-Proline:NADP+ 5-oxidoreductase (reversible) | NADPH + 2 H+ + (S)-1-Pyrroline-5-carboxylate => NADP+ + L-Proline | cytosol | 1.5.1.2 | G_IB49_03455 [IB49_03455] | -
R03314_REV: (reversible) | H2O + H+ + (S)-1-Pyrroline-5-carboxylate => L-Glutamate 5-semialdehyde | cytosol | - | - | -
R00245: L-glutamate gamma-semialdehyde:NAD+ oxidoreductase | H2O + NAD+ + L-Glutamate 5-semialdehyde => NADH + L-Glutamate + 2 H+ | cytosol | 1.2.1.88 | G_IB49_11230 [IB49_11230] | -
R02283_REV: N2-Acetyl-L-ornithine:2-oxoglutarate aminotransferase (reversible) | L-Glutamate + N-Acetyl-L-glutamate 5-semialdehyde => 2-Oxoglutarate + N-Acetylornithine | cytosol | 2.6.1.11 | G_IB49_11235 [IB49_11235] | -
R05052_EXP_1: L-erythro-4-hydroxyglutamate:2-oxoglutarate aminotransferase | 2-Oxoglutarate + L-erythro-4-Hydroxyglutamate => L-Glutamate + (4R)-4-Hydroxy-2-oxoglutarate | cytosol | 2.6.1.1, 2.6.1.23 | G_IB49_02630 [IB49_02630] | -
R05052_REV_EXP_1: L-erythro-4-hydroxyglutamate:2-oxoglutarate aminotransferase (reversible) | L-Glutamate + (4R)-4-Hydroxy-2-oxoglutarate => 2-Oxoglutarate + L-erythro-4-Hydroxyglutamate | cytosol | 2.6.1.1, 2.6.1.23 | G_IB49_02630 [IB49_02630] | -
R05052_EXP_2: L-erythro-4-hydroxyglutamate:2-oxoglutarate aminotransferase | 2-Oxoglutarate + L-erythro-4-Hydroxyglutamate => L-Glutamate + (4R)-4-Hydroxy-2-oxoglutarate | cytosol | 2.6.1.1, 2.6.1.23 | G_IB49_06635 [IB49_06635] | -
R05052_REV_EXP_2: L-erythro-4-hydroxyglutamate:2-oxoglutarate aminotransferase (reversible) | L-Glutamate + (4R)-4-Hydroxy-2-oxoglutarate => 2-Oxoglutarate + L-erythro-4-Hydroxyglutamate | cytosol | 2.6.1.1, 2.6.1.23 | G_IB49_06635 [IB49_06635] | -
R04445_REV: L-1-pyrroline-3-hydroxy-5-carboxylate:NADP+ oxidoreductase (reversible) | NADPH + H+ + L-erythro-4-Hydroxyglutamate => 2 H2O + NADP+ + L-1-Pyrroline-3-hydroxy-5-carboxylate | cytosol | 1.2.1.88 | G_IB49_11230 [IB49_11230] | -
R03293_REV: trans-4-Hydroxy-L-proline:NADP+ 5-oxidoreductase (reversible) | NADPH + 2 H+ + L-1-Pyrroline-3-hydroxy-5-carboxylate => NADP+ + Hydroxyproline | cytosol | 1.5.1.2 | G_IB49_03455 [IB49_03455] | -
R03293: trans-4-Hydroxy-L-proline:NADP+ 5-oxidoreductase | NADP+ + Hydroxyproline => NADPH + 2 H+ + L-1-Pyrroline-3-hydroxy-5-carboxylate | cytosol | 1.5.1.2 | G_IB49_03455 [IB49_03455] | -
R04445: L-1-pyrroline-3-hydroxy-5-carboxylate:NADP+ oxidoreductase | 2 H2O + NADP+ + L-1-Pyrroline-3-hydroxy-5-carboxylate => NADPH + H+ + L-erythro-4-Hydroxyglutamate | cytosol | 1.2.1.88 | G_IB49_11230 [IB49_11230] | -
R05053_REV: D-aspartate:2-oxoglutarate aminotransferase (reversible) | Oxaloacetate + L-erythro-4-Hydroxyglutamate => D-Aspartate + (4R)-4-Hydroxy-2-oxoglutarate | cytosol | 2.6.1.21 | G_IB49_05190 [IB49_05190] | -
R05053: D-aspartate:2-oxoglutarate aminotransferase | D-Aspartate + (4R)-4-Hydroxy-2-oxoglutarate => Oxaloacetate + L-erythro-4-Hydroxyglutamate | cytosol | 2.6.1.21 | G_IB49_05190 [IB49_05190] | -
R07414: glutamate putrescine ligase | ATP + L-Glutamate + Putrescine => ADP + Orthophosphate + H+ + gamma-L-Glutamylputrescine | cytosol | 6.3.1.11 | G_IB49_16875 [IB49_16875] | -
R07245: carbamoyl-phosphate:N2-acetyl-L-ornithine carbamoyltransferase | Carbamoyl phosphate + N-Acetylornithine => Orthophosphate + H+ + N-Acetyl-L-citrulline | cytosol | 2.1.3.9 | G_IB49_14310 [IB49_14310] | -
R03313: L-glutamate-5-semialdehyde:NADP+ 5-oxidoreductase (phosphorylating) | NADP+ + Orthophosphate + L-Glutamate 5-semialdehyde => NADPH + H+ + L-Glutamyl 5-phosphate | cytosol | 1.2.1.41 | G_IB49_02050 [IB49_02050] | -
R03313_REV: L-glutamate-5-semialdehyde:NADP+ 5-oxidoreductase (phosphorylating) (reversible) | NADPH + H+ + L-Glutamyl 5-phosphate => NADP+ + Orthophosphate + L-Glutamate 5-semialdehyde | cytosol | 1.2.1.41 | G_IB49_02050 [IB49_02050] | -
R03314: L-glutamate 5-semialdehyde dehydratase (spontaneous) | L-Glutamate 5-semialdehyde => H2O + H+ + (S)-1-Pyrroline-5-carboxylate | cytosol | - | - | -
R01398: Carbamoyl-phosphate:L-ornithine carbamoyltransferase | L-Ornithine + Carbamoyl phosphate => Orthophosphate + H+ + L-Citrulline | cytosol | 2.1.3.3 | G_IB49_14310 [IB49_14310] | -
R08714: putrescine:pyruvate aminotransferase | Pyruvate + Putrescine => L-Alanine + 4-Aminobutyraldehyde | cytosol | 2.6.1.113 | G_IB49_17520 [IB49_17520] | -
R08197_REV: L-arginine:pyruvate aminotransferase (reversible) | L-Alanine + 5-Guanidino-2-oxopentanoate => Pyruvate + L-Arginine | cytosol | 2.6.1.84 | G_IB49_06635 [IB49_06635] | -
R08197: L-arginine:pyruvate aminotransferase | Pyruvate + L-Arginine => L-Alanine + 5-Guanidino-2-oxopentanoate | cytosol | 2.6.1.84 | G_IB49_06635 [IB49_06635] | -
R08714_REV: putrescine:pyruvate aminotransferase (reversible) | L-Alanine + 4-Aminobutyraldehyde => Pyruvate + Putrescine | cytosol | 2.6.1.113 | G_IB49_17520 [IB49_17520] | -
R00551: L-Arginine amidinohydrolase | H2O + L-Arginine => L-Ornithine + Urea | cytosol | 3.5.3.1 | G_IB49_11090 [IB49_11090] | -
R00774: Urea:carbon-dioxide ligase (ADP-forming) | ATP + Urea + HCO3- => ADP + Orthophosphate + H+ + Urea-1-carboxylate | cytosol | 6.3.4.6 | G_IB49_18360 [IB49_18360] | -
R00774_REV: Urea:carbon-dioxide ligase (ADP-forming) (reversible) | ADP + Orthophosphate + H+ + Urea-1-carboxylate => ATP + Urea + HCO3- | cytosol | 6.3.4.6 | G_IB49_18360 [IB49_18360] | -
R00566: L-arginine carboxy-lyase (agmatine-forming) | L-Arginine + H+ => CO2 + Agmatine | cytosol | 4.1.1.19 | G_IB49_15600 [IB49_15600] | -
R00566_REV: L-arginine carboxy-lyase (agmatine-forming) (reversible) | CO2 + Agmatine => L-Arginine + H+ | cytosol | 4.1.1.19 | G_IB49_15600 [IB49_15600] | -
R01157: Agmatine amidinohydrolase | H2O + Agmatine => Urea + Putrescine | cytosol | 3.5.3.11 | G_IB49_09575 [IB49_09575] | -
R01986: 4-Aminobutyraldehyde:NAD+ oxidoreductase | H2O + NADP+ + 4-Aminobutyraldehyde => NADPH + 2 H+ + 4-Aminobutanoate | cytosol | 1.2.1.3 | G_IB49_05715 [IB49_05715] | -
R02549: 4-aminobutanal:NAD+ 1-oxidoreductase; | H2O + NAD+ + 4-Aminobutyraldehyde => NADH + 2 H+ + 4-Aminobutanoate | cytosol | 1.2.1.3, 1.2.1.19, 1.2.1.- | G_IB49_05715 [IB49_05715] | -
R03177: 4-Guanidinobutanal:NAD+ 1-oxidoreductase | H2O + NAD+ + 4-Guanidinobutanal => NADH + 2 H+ + 4-Guanidinobutanoate | cytosol | 1.2.1.54 | G_IB49_05715 [IB49_05715] | -
R01990: 4-Guanidinobutanoate amidinohydrolase | H2O + 4-Guanidinobutanoate => Urea + 4-Aminobutanoate | cytosol | 3.5.3.7 | G_IB49_09575 [IB49_09575] | -
R03180_EXP_1: 4-Guanidinobutanamide amidohydrolase | H2O + 4-Guanidinobutanamide => Ammonia + H+ + 4-Guanidinobutanoate | cytosol | 3.5.1.4 | G_IB49_11830 [IB49_11830] | -
R03180_EXP_2: 4-Guanidinobutanamide amidohydrolase | H2O + 4-Guanidinobutanamide => Ammonia + H+ + 4-Guanidinobutanoate | cytosol | 3.5.1.4 | G_IB49_03125 [IB49_03125] | -
R05049: N-succinyl-L-glutamate 5-semialdehyde:NAD+ oxidoreductase | H2O + NAD+ + N-Succinyl-L-glutamate 5-semialdehyde => NADH + 2 H+ + N-Succinyl-L-glutamate | cytosol | 1.2.1.71 | G_IB49_11230 [IB49_11230] | -
R05050: N4-Acetylaminobutanal:NAD+ oxidoreductase | H2O + NAD+ + N4-Acetylaminobutanal => NADH + 2 H+ + 4-Acetamidobutanoate | cytosol | 1.2.1.3 | G_IB49_05715 [IB49_05715] | -
R05051: L-erythro-4-Hydroxyglutamate:NAD+ oxidoreductase | H2O + NAD+ + L-4-Hydroxyglutamate semialdehyde => NADH + 2 H+ + L-erythro-4-Hydroxyglutamate | cytosol | 1.2.1.88 | G_IB49_11230 [IB49_11230] | -
R07418: 4-(gamma-L-glutamylamino)butanal:NADP+ oxidoreductase | H2O + NADP+ + gamma-Glutamyl-gamma-aminobutyraldehyde => NADPH + 2 H+ + 4-(L-gamma-Glutamylamino)butanoate | cytosol | 1.2.1.99 | G_IB49_05715 [IB49_05715] | -
R02280: 1-pyrroline-4-hydroxy-2-carboxylate aminohydrolase (decyclizing) | H2O + 1-Pyrroline-4-hydroxy-2-carboxylate => Ammonia + 2,5-Dioxopentanoate | cytosol | 3.5.4.22 | G_IB49_16620 [IB49_16620] | -
R02280_REV: 1-pyrroline-4-hydroxy-2-carboxylate aminohydrolase (decyclizing) (reversible) | Ammonia + 2,5-Dioxopentanoate => H2O + 1-Pyrroline-4-hydroxy-2-carboxylate | cytosol | 3.5.4.22 | G_IB49_16620 [IB49_16620] | -